# Bacterial secretion system - Xanthomonas campestris pv. campestris 8004
KEGG pathway xcb03070
Organism: Xanthomonas campestris pv. campestris 8004 (Prokaryotes > Bacteria > other Gammaproteobacteria > Xanthomonas)
The steps and any description are KEGG's general ones. This genome's genes are matched to them by orthology.
Class: Environmental Information Processing > Membrane transport

Gram-negative bacteria secrete a wide range of proteins whose functions include biogenesis of organelles, such as pilli and flagella, nutrient acquisition, virulence, and efflux of drugs and other toxins. Six distinct secretion systems have been shown to mediate protein export through the inner and outer membranes of Gram-negative bacteria. These pathways are highly conserved throughout the Gram-negative bacterial species. In Gram-positive bacteria, secreted proteins are commonly translocated across the single membrane by the Sec pathway or the two-arginine (Tat) pathway.

Genes
* XC_0828: TolC protein [K12340]
* XC_3003: HrcC protein [K03219]
* XC_3009: HrcJ protein [K03222]
* XC_3016: HrcR protein [K03226]
* XC_3017: HrcS protein [K03227]
* XC_3004: HrpB8 protein [K03228]
* XC_3012: HrcU protein [K03229]
* XC_3013: HrcV protein [K03230]
* XC_3006: HrpB6 protein [K03224; EC 7.4.2.8]
* XC_3015: HrcQ protein [K03225]
* XC_3007: HrpB5 protein [K03223]
* XC_0739: type II secretion system protein D [K02453]
* XC_3563: general secretion pathway protein D [K02453]
* XC_0738: type II secretion system protein C [K02452]
* XC_0741: type II secretion system protein F [K02455]
* XC_3572: general secretion pathway protein F [K02455]
* XC_0742: type II secretion system protein G [K02456]
* XC_3571: general secretion pathway protein G [K02456]
* XC_0743: type II secretion system protein H [K02457]
* XC_3570: general secretion pathway protein H [K02457]
* XC_0744: type II secretion system protein I [K02458]
* XC_3569: general secretion pathway protein I [K02458]
* XC_0745: type II secretion system protein J [K02459]
* XC_3568: general secretion pathway protein J [K02459]
* XC_0746: type II secretion system protein K [K02460]
* XC_3567: general secretion pathway protein K [K02460]
* XC_0747: type II secretion system protein L [K02461]
* XC_3566: general secretion pathway protein L [K02461]
* XC_0748: type II secretion system protein M [K02462]
* XC_3565: general secretion pathway protein M [K02462]
* XC_0740: type II secretion system protein E [K02454; EC 7.4.2.8]
* XC_4179: general secretory pathway related protein [K02454; EC 7.4.2.8]
* XC_3573: general secretion pathway protein E [K02454; EC 7.4.2.8]
* XC_1738: protein-export membrane protein [K03072]
* XC_1739: protein-export membrane protein [K03074]
* XC_3353: translocase SecE [K03073]
* XC_1588: protein-export membrane protein [K03075]
* XC_3320: preprotein translocase SecY subunit [K03076]
* XC_1737: preprotein translocase YajC subunit [K03210]
* XC_4330: 60 kDa inner-membrane protein [K03217]
* XC_3501: preprotein translocase SecA subunit [K03070; EC 7.4.2.8]
* XC_1695: cell division protein [K03110]
* XC_0213: protein-export protein [K03071]
* XC_3048: signal recognition particle protein [K03106; EC 3.6.5.4]
* XC_4184: sec-independent protein translocase [K03116]
* XC_4183: sec-independent protein translocase [K03117]
* XC_4182: sec-independent protein translocase [K03118]
* XC_1636: VirB1 protein [K03194]
* XC_1637: VirB2 protein [K03197]
* XC_1638: VirB3 protein [K03198]
* XC_0871: conserved hypothetical protein [K03200]
* XC_1633: VirB9 protein [K03204]
* XC_1027: VirB6 protein [K03201]
* XC_0864: VirB6 protein [K03201]
* XC_0868: VirB6 protein [K03201]
* XC_2016: VirB6 protein [K03201]
* XC_1632: VirB8 protein [K03203]
* XC_1634: VirB10 protein [K03195]
* XC_1639: VirB4 protein [K03199; EC 7.4.2.8]
* XC_1635: VirB11 protein [K03196; EC 7.4.2.8]
* XC_1630: VirD4 protein [K03205; EC 7.4.2.8]
* XC_2413: putative NTPase VagA [K03205; EC 7.4.2.8]
